Pyruvate metabolism in Tolumonas auensis (strain DSM 9187 / TA4)
Subsystem of Path2Models BMID000000141974, a genome-scale metabolic model of Tolumonas auensis (strain DSM 9187 / TA4). It holds 40 reactions and 90 genes.
The model assigns no subsystems; reactions are grouped by the KEGG pathway of their KEGG reaction, so a group may be only a fragment of its pathway. Arrows are two-way because the pipeline did not curate directions.

1. acetyl-CoA:phosphate acetyltransferase, EC 2.3.1.8
   CoA + acetyl phosphate(2-) <-> acetyl-CoA(4-) + phosphate  (intracellular)
   Genes: Tola_0877 or Tola_2471 or MetaCyc_GHEF_909_MONOMER or MetaCyc_GHEF_2549_MONOMER

2. acetyl-CoA:enzyme N6-(dihydrolipoyl)lysine S-acetyltransferase, EC 2.3.1.12
   dihydrolipoylprotein + acetyl-CoA(4-) <-> CoA + [Dihydrolipoyllysine-residue acetyltransferase] S-acetyldihydrolipoyllysine  (intracellular)
   Genes: Tola_2575 or Tola_1209 or Tola_2574 or Tola_2576

3. R03270, EC 1.2.4.1
   H(+) + [Dihydrolipoyllysine-residue acetyltransferase] S-acetyldihydrolipoyllysine + Thiamine diphosphate <-> 2-Hydroxyethyl-ThPP + Enzyme N6-(lipoyl)lysine  (intracellular)
   Genes: Tola_2576 or Tola_1209 or Tola_2574 or Tola_2575

4. pyruvate:thiamin diphosphate acetaldehydetransferase (decarboxylating), EC 1.2.4.1, 2.2.1.6, 4.1.1.1
   H(+) + H(+) + pyruvate + Thiamine diphosphate <-> CO(2) + 2-Hydroxyethyl-ThPP  (intracellular)
   Genes: Tola_2576 or Tola_0611 or Tola_0612 or Tola_3090 or Tola_3091 or Tola_1209 or Tola_2574 or Tola_2575 or MetaCyc_GHEF_2657_MONOMER

5. ATP:oxaloacetate carboxy-lyase (transphosphorylating;phosphoenolpyruvate-forming), EC 4.1.1.49
   CO(2) + ADP + phosphoenolpyruvate <-> ATP + oxaloacetate  (intracellular)
   Genes: Tola_0416 or Tola_0419 or Tola_0092 or MetaCyc_GHEF_438_MONOMER or MetaCyc_GHEF_441_MONOMER

6. (S)-malate:NAD+ oxidoreductase, EC 1.1.1.299, 1.1.1.37, 1.1.1.38
   H(+) + NADH(2-) + oxaloacetate <-> NAD(+) + (S)-malate  (intracellular)
   Genes: Tola_2549

7. (S)-malate hydro-lyase (fumarate-forming), EC 4.2.1.2
   H2O + fumarate(2-) <-> (S)-malate  (intracellular)
   Genes: Tola_1577 or Tola_2552 or MetaCyc_GHEF_1631_MONOMER

8. (S)-malate:NAD+ oxidoreductase (decarboxylating), EC 1.1.1.38, 1.1.1.39, 1.1.1.40, 4.1.1.3
   NAD(+) + (S)-malate <-> NADH(2-) + CO(2) + pyruvate  (intracellular)
   Genes: Tola_0213 or Tola_0482 or MetaCyc_GHEF_1806_MONOMER or MetaCyc_GHEF_2630_MONOMER or MetaCyc_GHEF_230_MONOMER

9. phosphate:oxaloacetate carboxy-lyase (adding phosphate;phosphoenolpyruvate-forming), EC 4.1.1.31
   H(+) + oxaloacetate + phosphate <-> CO(2) + H2O + phosphoenolpyruvate  (intracellular)
   Genes: Tola_0092 or Tola_0416 or Tola_0419

10. oxaloacetate carboxy-lyase (pyruvate-forming), EC 1.1.1.38, 1.1.1.40, 4.1.1.-, 4.1.1.3
   H(+) + oxaloacetate <-> CO(2) + pyruvate  (intracellular)
   Genes: Tola_0400 or Tola_0401 or Tola_0402 or Tola_1847 or Tola_1848 or MetaCyc_GHEF_423_MONOMER or MetaCyc_GHEF_424_MONOMER

11. (S)-Malate:NADP+ oxidoreductase(oxaloacetate-decarboxylating), EC 1.1.1.38, 1.1.1.39, 1.1.1.40, 4.1.1.3
   CO(2) + pyruvate + NADPH <-> NADP(+) + (S)-malate  (intracellular)
   Genes: Tola_0482 or MetaCyc_GHEF_1806_MONOMER or MetaCyc_GHEF_2630_MONOMER or MetaCyc_GHEF_505_MONOMER

12. (S)-Malate:(acceptor) oxidoreductase, EC 1.1.5.4, 1.1.99.16
   H(+) + FAD + (S)-malate <-> H(+) + FADH2 + oxaloacetate  (intracellular)
   Genes: Tola_1513

13. Pyruvate:carbon-dioxide ligase (ADP-forming), EC 6.4.1.1
   pyruvate + ATP + bicarbonate <-> H(+) + oxaloacetate + ADP + phosphate  (intracellular)
   Genes: Tola_1847 or Tola_1848 or Tola_0400 or Tola_0401 or Tola_0402 or MetaCyc_GHEF_1903_MONOMER or MetaCyc_GHEF_1904_MONOMER

14. (S)-Lactate:oxaloacetate oxidoreductase, EC 1.1.99.7
   pyruvate + (S)-malate <-> (S)-lactate + oxaloacetate  (intracellular)
   Genes: Tola_1750

15. (S)-Lactate:NAD+ oxidoreductase, EC 1.1.1.27
   H(+) + NADH(2-) + pyruvate <-> (S)-lactate + NAD(+)  (intracellular)
   Genes: Tola_1750 or MetaCyc_GHEF_1806_MONOMER

16. (S)-Lactate:ferricytochrome-c 2-oxidoreductase, EC 1.1.2.3
   2 H(+) + pyruvate + 2 ferrocytochrome c <-> (S)-lactate + 2 ferricytochrome c  (intracellular)
   Genes: Tola_1750

17. enzyme N6-(dihydrolipoyl)lysine:NAD+ oxidoreductase, EC 1.8.1.4
   H(+) + NADH(2-) + Enzyme N6-(lipoyl)lysine <-> dihydrolipoylprotein + NAD(+)  (intracellular)
   Genes: Tola_1209 or Tola_2574 or Tola_2228 or Tola_2229 or Tola_2575 or Tola_2576

18. acetaldehyde:NAD+ oxidoreductase (CoA-acetylating), EC 1.2.1.10
   H(+) + NADH(2-) + acetyl-CoA(4-) <-> CoA + acetaldehyde + NAD(+)  (intracellular)
   Genes: Tola_2176 or MetaCyc_GHEF_1753_MONOMER

19. Acetaldehyde:NAD+ oxidoreductase, EC 1.17.1.4, 1.2.1.18, 1.2.1.19, 1.2.1.21, 1.2.1.22, 1.2.1.24, 1.2.1.28, 1.2.1.3, 1.2.1.31, 1.2.1.32, 1.2.1.36, 1.2.1.39, 1.2.1.41, 1.2.1.46, 1.2.1.47, 1.2.1.48, 1.2.1.5, 1.2.1.69, 1.2.1.8, 1.5.1.12
   H2O + acetaldehyde + NAD(+) <-> 2 H(+) + NADH(2-) + acetate  (intracellular)
   Genes: MetaCyc_GHEF_1753_MONOMER

20. ATP:acetate phosphotransferase, EC 2.7.2.1, 2.7.2.15
   acetyl phosphate(2-) + ADP <-> acetate + ATP  (intracellular)
   Genes: Tola_0878 or Tola_1703 or Tola_2473 or MetaCyc_GHEF_910_MONOMER or MetaCyc_GHEF_1416_MONOMER or MetaCyc_GHEF_1955_MONOMER or MetaCyc_GHEF_2551_MONOMER

21. Acetyl phosphate phosphohydrolase, EC 3.6.1.7
   H2O + acetyl phosphate(2-) <-> H(+) + acetate + phosphate  (intracellular)
   Genes: Tola_0130

22. diphosphate:acetate phosphotransferase, EC 2.7.2.12
   acetyl phosphate(2-) + phosphate <-> diphosphate(3-) + acetate  (intracellular)
   Genes: Tola_0878 or Tola_1703 or Tola_2473

23. Acetate:CoA ligase (ADP-forming), EC 6.2.1.13
   CoA + acetate + ATP <-> acetyl-CoA(4-) + ADP + phosphate  (intracellular)

24. acetyl-CoA:3-methyl-2-oxobutanoate C-acetyltransferase (thioester-hydrolysing, carboxymethyl-forming), EC 2.3.3.13, 4.1.3.12
   H2O + acetyl-CoA(4-) + 3-methyl-2-oxobutanoate <-> H(+) + CoA + (2S)-2-isopropylmalate(2-)  (intracellular)
   Genes: Tola_0682 or MetaCyc_GHEF_708_MONOMER

25. acetyl-CoA:2-oxoglutarate C-acetyltransferase (thioester-hydrolysing, carboxymethyl forming), EC 2.3.3.14, 4.1.3.21
   H2O + 2-oxoglutarate + acetyl-CoA(4-) <-> H(+) + (2R)-homocitrate + CoA  (intracellular)
   Genes: Tola_2344 or MetaCyc_GHEF_2419_MONOMER

26. Acetyl-CoA:formate C-acetyltransferase, EC 1.97.1.4, 2.3.1.54
   CoA + pyruvate <-> acetyl-CoA(4-) + formate  (intracellular)
   Genes: Tola_0881 or Tola_1902 or Tola_2307 or Tola_1209 or Tola_2574 or Tola_2575 or Tola_2576 or MetaCyc_GHEF_913_MONOMER or MetaCyc_GHEF_1961_MONOMER or MetaCyc_GHEF_2377_MONOMER

27. Acetyl-CoA:carbon-dioxide ligase (ADP-forming), EC 6.4.1.2
   H(+) + malonyl-CoA(5-) + ADP + phosphate <-> acetyl-CoA(4-) + ATP + bicarbonate  (intracellular)
   Genes: Tola_1568 or Tola_2095 or Tola_2529 or Tola_2530

28. pyruvate:ferredoxin 2-oxidoreductase (CoA-acetylating), EC 1.2.7.-, 1.2.7.1
   H(+) + CO(2) + reduced ferredoxin + acetyl-CoA(4-) <-> CoA + oxidized ferredoxin + pyruvate  (intracellular)
   Genes: Tola_0881 or Tola_1209 or Tola_1902 or Tola_2307 or Tola_2574 or Tola_2575 or Tola_2576 or Tola_1996 or MetaCyc_GHEF_2060_MONOMER

29. ATP:pyruvate 2-O-phosphotransferase, EC 2.7.1.40
   pyruvate + ATP <-> H(+) + ADP + phosphoenolpyruvate  (intracellular)
   Genes: Tola_0603 or Tola_1019 or Tola_1286 or Tola_2012 or Tola_1318 or Tola_1891 or MetaCyc_GHEF_627_MONOMER or MetaCyc_GHEF_1058_MONOMER or MetaCyc_GHEF_1332_MONOMER

30. ATP:pyruvate,water phosphotransferase, EC 2.7.9.2
   H2O + pyruvate + ATP <-> 2 H(+) + AMP + phosphoenolpyruvate + phosphate  (intracellular)
   Genes: Tola_1318 or Tola_1891 or Tola_0603 or Tola_1019 or Tola_1286 or MetaCyc_GHEF_1364_MONOMER or MetaCyc_GHEF_1950_MONOMER

31. NTP:pyruvate O2-phosphotransferase, EC 2.7.1.40
   pyruvate + ribonucleoside triphosphate <-> ribonucleoside diphosphate + phosphoenolpyruvate  (intracellular)
   Genes: Tola_0603 or Tola_1019 or Tola_1286 or Tola_1318 or Tola_1891

32. GTP:oxaloacetate carboxy-lyase (adding GTP;phosphoenolpyruvate-forming), EC 4.1.1.32
   H(+) + oxaloacetate + GTP <-> CO(2) + GDP(2-) + phosphoenolpyruvate  (intracellular)
   Genes: Tola_0092 or Tola_0416 or Tola_0419

33. ITP:oxaloacetate carboxy-lyase (adding ITP; phosphoenolpyruvate-forming), EC 4.1.1.32, 4.1.1.49
   H(+) + CO(2) + phosphoenolpyruvate + IDP <-> ITP(3-) + oxaloacetate  (intracellular)
   Genes: Tola_0092 or Tola_0416 or Tola_0419

34. (S)-malate:NADP+ oxidoreductase, EC 1.1.1.299, 1.1.1.82
   H(+) + oxaloacetate + NADPH <-> NADP(+) + (S)-malate  (intracellular)
   Genes: Tola_2549 or MetaCyc_GHEF_1806_MONOMER or MetaCyc_GHEF_2630_MONOMER

35. (R)-Lactate:NAD+ oxidoreductase, EC 1.1.1.28
   H(+) + NADH(2-) + pyruvate <-> (R)-lactate + NAD(+)  (intracellular)
   Genes: Tola_1538 or MetaCyc_GHEF_1589_MONOMER

36. (R)-S-Lactoylglutathione hydrolase, EC 3.1.2.6
   H(+) + (R)-lactate + glutathione <-> (R)-S-lactoylglutathionate(1-) + H2O  (intracellular)
   Genes: Tola_0909 or MetaCyc_GHEF_943_MONOMER

37. (R)-S-Lactoylglutathione methylglyoxal-lyase (isomerizing), EC 4.4.1.5
   methylglyoxal + glutathione <-> (R)-S-lactoylglutathionate(1-)  (intracellular)
   Genes: Tola_1442 or MetaCyc_GHEF_1493_MONOMER

38. (R)-Lactaldehyde:NAD+ 2-oxidoreductase, EC 1.2.1.21, 1.2.1.23
   H2O + NAD(+) + (R)-lactaldehyde <-> 2 H(+) + NADH(2-) + (R)-lactate  (intracellular)

39. (R)-Lactaldehyde:NAD+ oxidoreductase, EC 1.1.1.21, 1.1.1.78, 1.1.1.79
   H(+) + NADH(2-) + methylglyoxal <-> NAD(+) + (R)-lactaldehyde  (intracellular)
   Genes: Tola_0642

40. Succinate:ubiquinone oxidoreductase, EC 1.3.5.1
   succinate(2-) + Ubiquinone <-> Ubiquinol + fumarate(2-)  (intracellular)
   Genes: Tola_2490 or Tola_2491 or Tola_2492 or Tola_2493 or Tola_2554